One subsystem of ec042 (PaulineGHG/aucomana), a genome-scale metabolic model of an organism or community that the file does not name: 8 reactions and 7 genes.

1. enterobactin synthetase
   ATP + 2,3-dihydroxybenzoate + H+ => (2,3-dihydroxybenzoyl)adenylate + diphosphate  (cytosol)
   Genes: (EC042_0633) or (EC042_0632) or (EC042_0624) or (EC042_0620)

2. enterobactin synthetase
   a holo-[EntB aryl-carrier protein] + (2,3-dihydroxybenzoyl)adenylate => a 2,3-dihydroxybenzoyl-[EntB aryl-carrier protein] + AMP + H+  (cytosol)
   Genes: (EC042_0624) or (EC042_0632) or (EC042_0633) or (EC042_0620)

3. enterobactin synthetase component F
   a seryl-[EntF L-seryl-carrier protein] + a 2,3-dihydroxybenzoyl-[EntB aryl-carrier protein] => an N-(2,3-dihydroxybenzoyl)-seryl-[EntF L-seryl-carrier protein] + a holo-[EntB aryl-carrier protein] + H+  (cytosol)
   Genes: (EC042_0633) or (EC042_0632) or (EC042_0624) or (EC042_0620)

4. enterobactin synthetase component F
   3 an N-(2,3-dihydroxybenzoyl)-seryl-[EntF L-seryl-carrier protein] => enterobactin + 3 a holo-[EntF L-seryl-carrier protein]  (cytosol)
   Genes: (EC042_0633) or (EC042_0632) or (EC042_0624) or (EC042_0620)

5. enterobactin synthetase component F
   a holo-[EntF L-seryl-carrier protein] + (L-seryl)adenylate => a seryl-[EntF L-seryl-carrier protein] + AMP + H+  (cytosol)
   Genes: (EC042_0624) or (EC042_0620) or (EC042_0633) or (EC042_0632)

6. holo-[acyl-carrier-protein] synthase
   an apo-[EntB aryl-carrier protein] + CoA => a holo-[EntB aryl-carrier protein] + adenosine 3',5'-bisphosphate + H+  (cytosol)
   Genes: (EC042_0620) or (EC042_2767) or (EC042_3755) or (EC042_4069)

7. enterobactin synthetase component F
   L-serine + ATP + H+ => (L-seryl)adenylate + diphosphate  (cytosol)
   Genes: (EC042_0633) or (EC042_0632) or (EC042_0624) or (EC042_0620)

8. holo-[acyl-carrier-protein] synthase
   an apo-[EntF L-seryl-carrier protein] + CoA => a holo-[EntF L-seryl-carrier protein] + adenosine 3',5'-bisphosphate + H+  (cytosol)
   Genes: (EC042_2767) or (EC042_0620) or (EC042_3755) or (EC042_4069)

Subsystem: enterobactin biosynthesis